Cardiolipin Biosynthesis CL(i-12:0/i-13:0/21:0/i-24:0) (SMP0495675)

Organism: Mus musculus
Category: Metabolite Pathway / Metabolic

Description
Cardiolipin (CL) is an important component of the inner mitochondrial membrane where it constitutes about 20% of the total lipid composition. It is essential for the optimal function of numerous enzymes that are involved in mitochondrial energy metabolism (Wikipedia). Cardiolipin biosynthesis occurs mainly in the mitochondria, but there also exists an alternative synthesis route for CDP-diacylglycerol that takes place in the endoplasmic reticulum. This second route may supplement this pathway. All membrane-localized enzymes are coloured dark green in the image. First, dihydroxyacetone phosphate (or glycerone phosphate) from glycolysis is used by the cytosolic enzyme glycerol-3-phosphate dehydrogenase [NAD(+)] to synthesize sn-glycerol 3-phosphate. Second, the mitochondrial outer membrane enzyme glycerol-3-phosphate acyltransferase esterifies an acyl-group to the sn-1 position of sn-glycerol 3-phosphate to form 1-acyl-sn-glycerol 3-phosphate (lysophosphatidic acid or LPA). Third, the enzyme 1-acyl-sn-glycerol-3-phosphate acyltransferase converts LPA into phosphatidic acid (PA or 1,2-diacyl-sn-glycerol 3-phosphate) by esterifying an acyl-group to the sn-2 position of the glycerol backbone. PA is then transferred to the inner mitochondrial membrane to continue cardiolipin synthesis. Fourth, magnesium-dependent phosphatidate cytidylyltransferase catalyzes the conversion of PA into CDP-diacylglycerol. Fifth, CDP-diacylglycerol--glycerol-3-phosphate 3-phosphatidyltransferase synthesizes phosphatidylglycerophosphate (PGP). Sixth, phosphatidylglycerophosphatase and protein-tyrosine phosphatase dephosphorylates PGP to form phosphatidylglycerol (PG). Last, cardiolipin synthase catalyzes the synthesis of cardiolipin by transferring a phosphatidyl group from a second CDP-diacylglycerol to PG. It requires a divalent metal cation cofactor.

Proteins
Glycerol-3-phosphate dehydrogenase [NAD(+)], cytoplasmic (Gpd1, P13707); Glycerol-3-phosphate dehydrogenase [NAD(+)], cytoplasmic (Gpd1, Q5DTS5); 1-Acyl-sn-glycerol-3-phosphate acyltransferase epsilon (Agpat5, Q9D1E8); 1-acyl-sn-glycerol-3-phosphate acyltransferase epsilon (Agpat5, Q8CGN6); Phosphatidate cytidylyltransferase 2 (Cds2, Q99L43); Phosphatidate cytidylyltransferase 2 (Cds2, Q6NSU1); CDP-diacylglycerol--glycerol-3-phosphate 3-phosphatidyltransferase, mitochondrial (Pgs1, Q8BHF7); CDP-diacylglycerol--glycerol-3-phosphate 3-phosphatidyltransferase, mitochondrial (Pgs1, Q8R4R7); Phosphatidylglycerophosphatase and protein-tyrosine phosphatase 1 (Ptpmt1, Q66GT5); Phosphatidylglycerophosphatase and protein-tyrosine phosphatase 1 (Ptpmt1, Q9D622); Glycerol-3-phosphate acyltransferase; Cardiolipin synthase

Genes in the diagram
Gpam, Crls1

Metabolites
CDP-DG(i-12:0/i-13:0); Coenzyme A; Cytidine monophosphate; Cytidine triphosphate; Dihydroxyacetone phosphate; Glycerol 3-phosphate; Hydrogen Ion; Isododecanoyl-CoA; Isotridecanoyl-CoA; LysoPA(i-12:0/0:0); NAD; NADH; PA(i-12:0/i-13:0); PG(16:0/16:0); PGP(i-12:0/i-13:0); Phosphate; Pyrophosphate; Water

Reactions among these elements
1. Dihydroxyacetone phosphate + NADH => Glycerol 3-phosphate + NAD; enzyme: Glycerol-3-phosphate dehydrogenase [NAD(+)], cytoplasmic (Gpd1)
2. Isododecanoyl-CoA + Glycerol 3-phosphate => Coenzyme A + LysoPA(i-12:0/0:0); enzyme: Glycerol-3-phosphate acyltransferase
3. LysoPA(i-12:0/0:0) + Isotridecanoyl-CoA => PA(i-12:0/i-13:0) + Coenzyme A; enzyme: 1-Acyl-sn-glycerol-3-phosphate acyltransferase epsilon
4. Cytidine triphosphate + PA(i-12:0/i-13:0) => Pyrophosphate + CDP-DG(i-12:0/i-13:0); enzyme: Phosphatidate cytidylyltransferase 2
5. CDP-DG(i-12:0/i-13:0) + Glycerol 3-phosphate => PGP(i-12:0/i-13:0) + Cytidine monophosphate; enzyme: CDP-diacylglycerol--glycerol-3-phosphate 3-phosphatidyltransferase, mitochondrial

References
PMID 3027100, PMID 3755721, PMID 3015943, PMID 1721057, PMID 16682971, PMID 16141072